One subsystem of Path2Models BMID000000141734, a genome-scale metabolic model of Odoribacter splanchnicus (strain ATCC 29572 / DSM 20712 / JCM 15291 / NCTC 10825 / 1651/6): 2 reactions and 3 genes.
The model assigns no subsystems; reactions are grouped by the KEGG pathway of their KEGG reaction, so a group may be only a fragment of its pathway. Arrows are two-way because the pipeline did not curate directions.

1. ATP:D-glucose 6-phosphotransferase, EC 2.7.1.1, 2.7.1.2
   H(+) + beta-D-glucose 6-phosphate(2-) + ADP <=> ATP + D-glucopyranose  (intracellular)
   Genes: Odosp_0166 or Odosp_0254
   KEGG R00299

2. FMNH2:NADP+ oxidoreductase, EC 1.5.1.-, 1.5.1.29, 1.5.1.38, 1.5.1.39
   2 H(+) + flavin mononucleotide + NADPH <=> FMNH2 + NADP(+)  (intracellular)
   Genes: MetaCyc_GI68_1234_MONOMER
   KEGG R05706

Genes: Odosp_0166, Odosp_0254, MetaCyc_GI68_1234_MONOMER

Subsystem: Butirosin and neomycin biosynthesis